One subsystem of AGORA2 Streptococcus pneumoniae CDC0288 04, a genome-scale metabolic model of Streptococcus pneumoniae CDC0288 04, version 2.01: 3 reactions and 4 genes.

1. 4-Hydroxy-L-threonine synthase, EC 4.2.3.1
   Water + O-Phospho-4-hydroxy-L-threonine => 4-Hydroxy-L-threonine + hydrogenphosphate  (cytosol)
   Genes: SP28804_RS12955
   MetaNetX MNXR239

2. Pyridoxine biosynthesis glutamine amidotransferase, EC 2.4.2.-
   Glyceraldehyde 3-phosphate + L-glutamine + D-ribulose 5-phosphate(2-) => L-glutamate + 3 Water + proton + hydrogenphosphate + Pyridoxal 5-phosphate  (cytosol)
   Genes: SP28804_RS13225 or SP28804_RS13230
   MetaNetX MNXR79873

3. Pyridoxal Kinase, EC 2.7.1.35
   ATP + Pyridoxal => ADP + proton + Pyridoxal 5-phosphate  (cytosol)
   Genes: 453364.9.1056_12.peg
   Rhea 10227; KEGG R00174; MetaNetX MNXR103361

Subsystem: Vitamin B6 metabolism